KBase model GCF_000284035.1: Terpenoid backbone biosynthesis
Organism: Nocardia cyriacigeorgica GUH-2
13 reactions and 8 genes.
The model file names no subsystems; reactions are grouped by the subsystem or pathway that their identifiers have in BiGG, VMH, KEGG or MetaCyc, so a group may be only a fragment of its pathway.

- NADPH + H+ + 1-Hydroxy-2-methyl-2-butenyl 4-diphosphate => H2O + NADP + DMAPP in the cytosol. dimethyallyl diphosphate:NADP+ oxidoreductase (EC 1.17.1.2), encoded by NOCYR_RS22740.
- Isopentenyldiphosphate <=> DMAPP in the cytosol. Isopentenyl-diphosphate delta3-delta2-isomerase (EC 5.3.3.2), encoded by NOCYR_RS10825.
- Isopentenyldiphosphate + DMAPP => PPi + H+ + Geranyldiphosphate in the cytosol. Dimethylallyl-diphosphate:isopentenyl-diphosphate (EC 2.5.1.1), encoded by NOCYR_RS09295.
- Isopentenyldiphosphate + Geranyldiphosphate => PPi + H+ + Farnesyldiphosphate in the cytosol. Geranyl-diphosphate:isopentenyl-diphosphate geranyltrans-transferase (EC 2.5.1.10), encoded by NOCYR_RS24570 or NOCYR_RS09295.
- Isopentenyldiphosphate + Farnesyldiphosphate => PPi + H+ + Geranylgeranyl diphosphate in the cytosol. trans,trans-Farnesyl-diphosphate:isopentenyl-diphosphate farnesyltranstransferase (EC 2.5.1.29), encoded by NOCYR_RS24570 or NOCYR_RS09295.
- 8 Isopentenyldiphosphate + Farnesyldiphosphate => 8 PPi + 8 H+ + Bactoprenyl diphosphate in the cytosol. Undecaprenyl diphosphate synthase (EC 2.5.1.31), no gene assigned.
- NADP + 2-C-methyl-D-erythritol4-phosphate <=> NADPH + H+ + 1-deoxy-D-xylulose5-phosphate in the cytosol. 1-Deoxy-D-xylulose-5-phosphate isomeroreductase (EC 1.1.1.267), encoded by NOCYR_RS19165.
- NADH + H+ + 1-Hydroxy-2-methyl-2-butenyl 4-diphosphate => H2O + NAD + DMAPP in the cytosol. 1-hydroxy-2-methyl-2-(E)-butenyl 4-diphosphate reductase (dmpp) (EC 1.17.1.2), encoded by NOCYR_RS22740.
- NADH + H+ + 1-Hydroxy-2-methyl-2-butenyl 4-diphosphate => H2O + NAD + Isopentenyldiphosphate in the cytosol. isopentenyl-diphosphate:NAD+ oxidoreductase (EC 1.17.1.2), encoded by NOCYR_RS22740.
- CTP + 2-C-methyl-D-erythritol4-phosphate <=> PPi + 4--cytidine5-diphospho-2-C-methyl-D-erythritol in the cytosol. CTP: 2-C-Methyl-D-erythritol 4-phosphate cytidylyltransferase (EC 2.7.7.60), encoded by NOCYR_RS02260.
- ATP + 4--cytidine5-diphospho-2-C-methyl-D-erythritol <=> ADP + H+ + 2-phospho-4--cytidine5-diphospho-2-C-methyl-D-erythritol in the cytosol. ATP:4-(Cytidine 5'-diphospho)-2-C-methyl-D-erythritol 2-phosphotransferase (EC 2.7.1.148), encoded by NOCYR_RS23385.
- 2-phospho-4--cytidine5-diphospho-2-C-methyl-D-erythritol <=> CMP + 2-C-methyl-D-erythritol2-4-cyclodiphosphate in the cytosol. 2-Phospho-4-(cytidine 5'-diphospho)-2-C-methyl-D-erythritol CMP-lyase (cyclizing) (EC 4.6.1.12), encoded by NOCYR_RS02265.
- NADPH + H+ + 1-Hydroxy-2-methyl-2-butenyl 4-diphosphate => H2O + NADP + Isopentenyldiphosphate in the cytosol. isopentenyl-diphosphate:NAD(P)+ oxidoreductase (EC 1.17.1.2), encoded by NOCYR_RS22740.

Genes: NOCYR_RS22740, NOCYR_RS24570, NOCYR_RS09295, NOCYR_RS19165, NOCYR_RS10825, NOCYR_RS02265, NOCYR_RS23385, NOCYR_RS02260